Cardiolipin Biosynthesis CL(20:4(5Z,8Z,11Z,14Z)/16:0/22:6(4Z,7Z,10Z,13Z,16Z,19Z)/16:0) (SMP0079792, PW080808)

Organism: Bos taurus
Category: Metabolic

Description:
Cardiolipin (CL) is an important component of the inner mitochondrial membrane where it constitutes about 20% of the total lipid composition. It is essential for the optimal function of numerous enzymes that are involved in mitochondrial energy metabolism. (Wikipedia) Cardiolipin biosynthesis occurs mainly in the mitochondria, but there also exists an alternative synthesis route for CDP-diacylglycerol that takes place in the endoplasmic reticulum. This second route may supplement this pathway. All membrane-localized enzymes are coloured dark green in the image. First, dihydroxyacetone phosphate (or glycerone phosphate) from glycolysis is used by the cytosolic enzyme glycerol-3-phosphate dehydrogenase [NAD(+)] to synthesize sn-glycerol 3-phosphate. Second, the mitochondrial outer membrane enzyme glycerol-3-phosphate acyltransferase esterifies an acyl-group to the sn-1 position of sn-glycerol 3-phosphate to form 1-acyl-sn-glycerol 3-phosphate (lysophosphatidic acid or LPA). Third, the enzyme 1-acyl-sn-glycerol-3-phosphate acyltransferase converts LPA into phosphatidic acid (PA or 1,2-diacyl-sn-glycerol 3-phosphate) by esterifying an acyl-group to the sn-2 position of the glycerol backbone. PA is then transferred to the inner mitochondrial membrane to continue cardiolipin synthesis. Fourth, magnesium-dependent phosphatidate cytidylyltransferase catalyzes the conversion of PA into CDP-diacylglycerol. Fifth, CDP-diacylglycerol--glycerol-3-phosphate 3-phosphatidyltransferase synthesizes phosphatidylglycerophosphate (PGP). Sixth, phosphatidylglycerophosphatase and protein-tyrosine phosphatase dephosphorylates PGP to form phosphatidylglycerol (PG). Last, cardiolipin synthase catalyzes the synthesis of cardiolipin by transferring a phosphatidyl group from a second CDP-diacylglycerol to PG. It requires a divalent metal cation cofactor.

Reactions:
1. NADH + Dihydroxyacetone phosphate + Hydrogen Ion => NAD + Glycerol 3-phosphate; catalysed by Glycerol-3-phosphate dehydrogenase [NAD(+)], cytoplasmic (GPD1)
2. Arachidonyl-CoA + Glycerol 3-phosphate => Coenzyme A + LPA(20:4(5Z,8Z,11Z,14Z)/0:0); catalysed by Dihydroxyacetone phosphate acyltransferase (GNPAT)
3. LPA(20:4(5Z,8Z,11Z,14Z)/0:0) + Palmityl-CoA => Coenzyme A + PA(20:4(5Z,8Z,11Z,14Z)/16:0); catalysed by 1-acyl-sn-glycerol-3-phosphate acyltransferase delta (AGPAT4)
4. Transport: PA(20:4(5Z,8Z,11Z,14Z)/16:0) [Mitochondrial Outer Membrane] => PA(20:4(5Z,8Z,11Z,14Z)/16:0) [Mitochondrial Inner Membrane]
5. Cytidine triphosphate + PA(20:4(5Z,8Z,11Z,14Z)/16:0) => Pyrophosphate + CDP-DG(20:4(5Z,8Z,11Z,14Z)/16:0); catalysed by Phosphatidate cytidylyltransferase 2 (CDS2); EC 2.7.7.41
6. Glycerol 3-phosphate + CDP-DG(20:4(5Z,8Z,11Z,14Z)/16:0) => Cytidine monophosphate + PGP(20:4(5Z,8Z,11Z,14Z)/16:0); catalysed by CDP-diacylglycerol--glycerol-3-phosphate 3-phosphatidyltransferase, mitochondrial (PGS1); EC 2.7.8.5
7. Water + PGP(20:4(5Z,8Z,11Z,14Z)/16:0) => PG(20:4(5Z,8Z,11Z,14Z)/16:0) + Phosphate; catalysed by Protein tyrosine phosphatase, mitochondrial 1 (PTPMT1)
8. PG(20:4(5Z,8Z,11Z,14Z)/16:0) + CDP-DG(22:6(4Z,7Z,10Z,13Z,16Z,19Z)/16:0) => Cytidine monophosphate + CL(20:4(5Z,8Z,11Z,14Z)/16:0/22:6(4Z,7Z,10Z,13Z,16Z,19Z)/16:0); catalysed by CRLS1 protein (CRLS1)

Linked pathways:
Glycolysis via Dihydroxyacetone phosphate

Proteins:
Glycerol-3-phosphate dehydrogenase [NAD(+)], cytoplasmic (GPD1, Q5EA88); Phosphatidate cytidylyltransferase 2 (CDS2, A0JNC1); Dihydroxyacetone phosphate acyltransferase (GNPAT, A4IF87); CDP-diacylglycerol--glycerol-3-phosphate 3-phosphatidyltransferase, mitochondrial (PGS1, Q2KJ28); CRLS1 protein (CRLS1, A5PJS7); Protein tyrosine phosphatase, mitochondrial 1 (PTPMT1, Q2NKZ7); 1-acyl-sn-glycerol-3-phosphate acyltransferase delta (AGPAT4, Q5E9R2)

Metabolites:
Arachidonyl-CoA; CDP-DG(20:4(5Z,8Z,11Z,14Z)/16:0); CDP-DG(22:6(4Z,7Z,10Z,13Z,16Z,19Z)/16:0); CL(20:4(5Z,8Z,11Z,14Z)/16:0/22:6(4Z,7Z,10Z,13Z,16Z,19Z)/16:0); Coenzyme A; Cytidine monophosphate; Cytidine triphosphate; Dihydroxyacetone phosphate; Glycerol 3-phosphate; Hydrogen Ion; LPA(20:4(5Z,8Z,11Z,14Z)/0:0); NAD; NADH; PA(20:4(5Z,8Z,11Z,14Z)/16:0); PG(20:4(5Z,8Z,11Z,14Z)/16:0); PGP(20:4(5Z,8Z,11Z,14Z)/16:0); Palmityl-CoA; Phosphate; Pyrophosphate; Water